Lysine biosynthesis in Bacillus thuringiensis HD-789
Subsystem of Path2Models BMID000000142206, a genome-scale metabolic model of Bacillus thuringiensis HD-789. It holds 17 reactions and 20 genes.
The model assigns no subsystems; reactions are grouped by the KEGG pathway of their KEGG reaction, so a group may be only a fragment of its pathway. Arrows are two-way because the pipeline did not curate directions.

- ATP + L-aspartate(1-) <-> 4-phosphonato-L-aspartic acid(2-) + ADP in the intracellular. ATP:L-aspartate 4-phosphotransferase (EC 2.7.2.4), encoded by BTF1_06495 or BTF1_17045.
- H(+) + 4-phosphonato-L-aspartic acid(2-) + NADPH <-> L-aspartate 4-semialdehyde + NADP(+) + phosphate in the intracellular. L-Aspartate-4-semialdehyde:NADP+ oxidoreductase (phosphorylating) (EC 1.2.1.11), encoded by BTF1_09285 or BTF1_17050.
- H(+) + NADH(2-) + L-aspartate 4-semialdehyde <-> L-homoserine zwitterion + NAD(+) in the intracellular. L-Homoserine:NAD+ oxidoreductase (EC 1.1.1.3), encoded by BTF1_07230 or BTF1_10265 or BTF1_25505.
- H(+) + L-aspartate 4-semialdehyde + NADPH <-> L-homoserine zwitterion + NADP(+) in the intracellular. L-homoserine:NADP+ oxidoreductase (EC 1.1.1.3), encoded by BTF1_07230 or BTF1_10265 or BTF1_25505.
- H(+) + NADPH + (S)-2,3-dihydrodipicolinate <-> (S)-2,3,4,5-tetrahydrodipicolinate(2-) + NADP(+) in the intracellular. 2,3,4,5-Tetrahydrodipicolinate:NADP+ oxidoreductase (EC 1.3.1.26), encoded by BTF1_05365.
- H(+) + LysW-gamma-L-alpha-aminoadipyl 6-phosphate + NADPH <-> 2 H(+) + LysW-gamma-L-alpha-aminoadipate 6-semialdehyde + NADP(+) + phosphate in the intracellular. LysW-gamma-L-alpha-aminoadipate 6-semialdehyde:NADP+ 6-oxidoreductase (phosphorylating) (EC 1.2.1.-), encoded by BTF1_01215.
- H(+) + NADH(2-) + (S)-2,3-dihydrodipicolinate <-> (S)-2,3,4,5-tetrahydrodipicolinate(2-) + NAD(+) in the intracellular. 2,3,4,5-Tetrahydrodipicolinate:NAD+ oxidoreductase (EC 1.3.1.26), encoded by BTF1_05365.
- H2O + acetyl-CoA(4-) + (S)-2,3,4,5-tetrahydrodipicolinate(2-) <-> CoA + (S)-2-acetamido-6-oxopimelate(2-) in the intracellular. Acetyl-CoA:L-2,3,4,5-tetrahydrodipicolinate N2-acetyltransferase (EC 2.3.1.89), encoded by BTF1_18210.
- (S)-2-acetamido-6-oxopimelate(2-) + L-glutamate <-> N-acetyl-LL-2,6-diaminopimelate(1-) + 2-oxoglutarate in the intracellular. R04467 (EC 2.6.1.-), encoded by BTF1_18350.
- acetate + (2S,6S)-2,6-diaminopimelic acid dizwitterion <-> N-acetyl-LL-2,6-diaminopimelate(1-) + H2O in the intracellular. N6-Acetyl-LL-2,6-diaminoheptanedioate amidohydrolase (EC 3.5.1.47), encoded by BTF1_18205.
- pyruvate + L-aspartate 4-semialdehyde <-> H(+) + H2O + (4S)-4-hydroxy-2,3,4,5-tetrahydro-(2S)-dipicolinate in the intracellular. L-aspartate-4-semialdehyde hydro-lyase [adding pyruvate and cyclizing; (2S,4S)-4-hydroxy-2,3,4,5-tetrahydrodipicolinate-forming] (EC 4.3.3.-, 4.3.3.7), encoded by BTF1_11695 or BTF1_17040.
- H(+) + UDP-N-acetylmuramoyl-L-alanyl-D-glutamyl-6-carboxy-L-lysyl-D-alanyl-D-alanine + ADP + phosphate <-> UDP-N-acetylmuramoyl-L-alanyl-D-gamma-glutamyl-meso-2,6-diaminoheptanedioate(4-) + ATP + D-alanyl-D-alanine in the intracellular. UDP-N-acetylmuramoyl-L-alanyl-D-glutamyl-meso-2,6-diaminoheptanedioate:D-alanyl-D-alanine ligase(ADP-forming) (EC 6.3.2.10, 6.3.2.15), encoded by BTF1_27170.
- H(+) + UDP-N-acetylmuramoyl-L-alanyl-D-gamma-glutamyl-meso-2,6-diaminoheptanedioate(4-) + ADP + phosphate <-> ATP + meso-2,6-diaminopimelic acid dizwitterion + UDP-N-acetylmuramoyl-L-alanyl-D-glutamate(4-) in the intracellular. UDP-N-acetylmuramoyl-L-alanyl-D-glutamate:(L)-meso-2,6-diaminoheptanedioate gamma-ligase (ADP-forming) (EC 6.3.2.13), encoded by BTF1_17870.
- (2S,6S)-2,6-diaminopimelic acid dizwitterion <-> meso-2,6-diaminopimelic acid dizwitterion in the intracellular. LL-2,6-Diaminoheptanedioate 2-epimerase (EC 5.1.1.7), encoded by BTF1_23215.
- H(+) + meso-2,6-diaminopimelic acid dizwitterion <-> CO(2) + L-lysinium(1+) in the intracellular. meso-2,6-diaminoheptanedioate carboxy-lyase (L-lysine-forming) (EC 4.1.1.20), encoded by BTF1_04800.
- succinate(2-) + (2S,6S)-2,6-diaminopimelic acid dizwitterion <-> N-(3-carboxylatopropionyl)-LL-2,6-diaminopimelate(2-) + H2O in the intracellular. N-Succinyl-LL-2,6-diaminoheptanedioate amidohydrolase (EC 3.5.1.18), encoded by BTF1_22080.
- H2O + but-1-ene-1,2,4-tricarboxylate <-> (2R)-homocitrate in the intracellular. 2-Hydroxybutane-1,2,4-tricarboxylate hydro-lyase (EC 4.2.1.114, 4.2.1.36, 4.2.1.79), encoded by BTF1_16120.

Genes: BTF1_06495, BTF1_17045, BTF1_09285, BTF1_17050, BTF1_07230, BTF1_10265, BTF1_25505, BTF1_27170, BTF1_11695, BTF1_17040, BTF1_05365, BTF1_18210, BTF1_18350, BTF1_18205, BTF1_22080, BTF1_23215, BTF1_04800, BTF1_17870, BTF1_16120, BTF1_01215